Cardiolipin Biosynthesis CL(18:1(11Z)/22:6(4Z,7Z,10Z,13Z,16Z,19Z)/18:1(9Z)/18:1(11Z)) (SMP0079054, PW080070)

Organism: Bos taurus
Category: Metabolic

Summary:
Cardiolipin (CL) is an important component of the inner mitochondrial membrane where it constitutes about 20% of the total lipid composition. It is essential for the optimal function of numerous enzymes that are involved in mitochondrial energy metabolism. (Wikipedia) Cardiolipin biosynthesis occurs mainly in the mitochondria, but there also exists an alternative synthesis route for CDP-diacylglycerol that takes place in the endoplasmic reticulum. This second route may supplement this pathway. All membrane-localized enzymes are coloured dark green in the image. First, dihydroxyacetone phosphate (or glycerone phosphate) from glycolysis is used by the cytosolic enzyme glycerol-3-phosphate dehydrogenase [NAD(+)] to synthesize sn-glycerol 3-phosphate. Second, the mitochondrial outer membrane enzyme glycerol-3-phosphate acyltransferase esterifies an acyl-group to the sn-1 position of sn-glycerol 3-phosphate to form 1-acyl-sn-glycerol 3-phosphate (lysophosphatidic acid or LPA). Third, the enzyme 1-acyl-sn-glycerol-3-phosphate acyltransferase converts LPA into phosphatidic acid (PA or 1,2-diacyl-sn-glycerol 3-phosphate) by esterifying an acyl-group to the sn-2 position of the glycerol backbone. PA is then transferred to the inner mitochondrial membrane to continue cardiolipin synthesis. Fourth, magnesium-dependent phosphatidate cytidylyltransferase catalyzes the conversion of PA into CDP-diacylglycerol. Fifth, CDP-diacylglycerol--glycerol-3-phosphate 3-phosphatidyltransferase synthesizes phosphatidylglycerophosphate (PGP). Sixth, phosphatidylglycerophosphatase and protein-tyrosine phosphatase dephosphorylates PGP to form phosphatidylglycerol (PG). Last, cardiolipin synthase catalyzes the synthesis of cardiolipin by transferring a phosphatidyl group from a second CDP-diacylglycerol to PG. It requires a divalent metal cation cofactor.

Steps:
1. NADH + Dihydroxyacetone phosphate + Hydrogen Ion => NAD + Glycerol 3-phosphate; enzyme: Glycerol-3-phosphate dehydrogenase [NAD(+)], cytoplasmic (GPD1)
2. Glycerol 3-phosphate + cis-Vaccenoyl-CoA => Coenzyme A + LPA(18:1(11Z)/0:0); enzyme: Dihydroxyacetone phosphate acyltransferase (GNPAT)
3. Docosahexaenoyl-CoA + LPA(18:1(11Z)/0:0) => Coenzyme A + PA(18:1(11Z)/22:6(4Z,7Z,10Z,13Z,16Z,19Z)); enzyme: 1-acyl-sn-glycerol-3-phosphate acyltransferase delta (AGPAT4)
4. Transport: PA(18:1(11Z)/22:6(4Z,7Z,10Z,13Z,16Z,19Z)) [Mitochondrial Outer Membrane] => PA(18:1(11Z)/22:6(4Z,7Z,10Z,13Z,16Z,19Z)) [Mitochondrial Inner Membrane]
5. Cytidine triphosphate + PA(18:1(11Z)/22:6(4Z,7Z,10Z,13Z,16Z,19Z)) => CDP-DG(18:1(11Z)/22:6(4Z,7Z,10Z,13Z,16Z,19Z)) + Pyrophosphate; enzyme: Phosphatidate cytidylyltransferase 2 (CDS2); EC 2.7.7.41
6. CDP-DG(18:1(11Z)/22:6(4Z,7Z,10Z,13Z,16Z,19Z)) + Glycerol 3-phosphate => Cytidine monophosphate + PGP(18:1(11Z)/22:6(4Z,7Z,10Z,13Z,16Z,19Z)); enzyme: CDP-diacylglycerol--glycerol-3-phosphate 3-phosphatidyltransferase, mitochondrial (PGS1); EC 2.7.8.5
7. Water + PGP(18:1(11Z)/22:6(4Z,7Z,10Z,13Z,16Z,19Z)) => Phosphate + PG(18:1(11Z)/22:6(4Z,7Z,10Z,13Z,16Z,19Z)); enzyme: Protein tyrosine phosphatase, mitochondrial 1 (PTPMT1)
8. CDP-DG(18:1(9Z)/18:1(11Z)) + PG(18:1(11Z)/22:6(4Z,7Z,10Z,13Z,16Z,19Z)) => Cytidine monophosphate + CL(18:1(11Z)/22:6(4Z,7Z,10Z,13Z,16Z,19Z)/18:1(9Z)/18:1(11Z)); enzyme: CRLS1 protein (CRLS1)

Linked pathways:
Glycolysis via Dihydroxyacetone phosphate

Proteins:
Glycerol-3-phosphate dehydrogenase [NAD(+)], cytoplasmic (GPD1, Q5EA88); Phosphatidate cytidylyltransferase 2 (CDS2, A0JNC1); Dihydroxyacetone phosphate acyltransferase (GNPAT, A4IF87); CDP-diacylglycerol--glycerol-3-phosphate 3-phosphatidyltransferase, mitochondrial (PGS1, Q2KJ28); CRLS1 protein (CRLS1, A5PJS7); Protein tyrosine phosphatase, mitochondrial 1 (PTPMT1, Q2NKZ7); 1-acyl-sn-glycerol-3-phosphate acyltransferase delta (AGPAT4, Q5E9R2)

Metabolites:
CDP-DG(18:1(11Z)/22:6(4Z,7Z,10Z,13Z,16Z,19Z)); CDP-DG(18:1(9Z)/18:1(11Z)); CL(18:1(11Z)/22:6(4Z,7Z,10Z,13Z,16Z,19Z)/18:1(9Z)/18:1(11Z)); Coenzyme A; Cytidine monophosphate; Cytidine triphosphate; Dihydroxyacetone phosphate; Docosahexaenoyl-CoA; Glycerol 3-phosphate; Hydrogen Ion; LPA(18:1(11Z)/0:0); NAD; NADH; PA(18:1(11Z)/22:6(4Z,7Z,10Z,13Z,16Z,19Z)); PG(18:1(11Z)/22:6(4Z,7Z,10Z,13Z,16Z,19Z)); PGP(18:1(11Z)/22:6(4Z,7Z,10Z,13Z,16Z,19Z)); Phosphate; Pyrophosphate; Water; cis-Vaccenoyl-CoA